Pyrimidine catabolism in an organism or community that the file does not name
Subsystem of SRR9220374.asm1 (Gibbons-Lab/2021_microbiome_course_data), a genome-scale metabolic model of an organism or community that the file does not name. It holds 5 reactions and 3 genes.
The model file names no subsystems; reactions are grouped by the subsystem or pathway that their identifiers have in BiGG, VMH, KEGG or MetaCyc, so a group may be only a fragment of its pathway.

- 5,6-dihydrouracil + H2O -> N-Carbamoyl-beta-alanine + H+ in the cytosol. Dihydropyrimidinase (5,6-dihydrouracil) (EC 3.5.2.2), encoded by k141_78_57.
- N-Carbamoyl-beta-alanine + H2O + 2 H+ -> Beta-Alanine + CO2 + Ammonium in the cytosol. B-ureidopropionase (EC 3.5.1.6), no gene assigned.
- 5,6-Dihydrothymine + H2O -> 3-Ureidoisobutyrate + H+ in the cytosol. Dihydropyrimidinase (dihydrothymine) (EC 3.5.2.2), encoded by k141_78_57.
- 5,6-dihydrouracil + NADP+ <-> H+ + NADPH + Uracil in the cytosol. Dihydrouracil dehydrogenase (NADP) (EC 1.3.1.2), encoded by k141_42_86 or (k141_42_86 and k141_47_211).
- 5,6-Dihydrothymine + NADP+ <-> H+ + NADPH + Thymine in the cytosol. Dihydrothymin dehydrogenase (NADP) (EC 1.3.1.2), encoded by k141_42_86 or (k141_42_86 and k141_47_211).